One subsystem of 29388.0 (lanl/friendlyNets), a genome-scale metabolic model of Staphylococcus capitis: 10 reactions and 6 genes.
The model file names no subsystems; reactions are grouped by the subsystem or pathway that their identifiers have in BiGG, VMH, KEGG or MetaCyc, so a group may be only a fragment of its pathway.

1. biotin synthase, EC 2.8.1.6
   Dethiobiotin + 2 S-Adenosyl-L-methionine + L-Cysteine -> L-Alanine + 2 L-Methionine + BIOT + 2 5'-Deoxyadenosine  (cytosol)
   Genes: WP_002454274.1

2. rxn41452_c0, EC 2.1.1.197
   S-Adenosyl-L-methionine + Malonyl-acyl-carrierprotein- -> S-Adenosyl-homocysteine + Malonyl-acp-methyl-ester  (cytosol)

3. 3-oxo-glutaryl-[acp] methyl ester synthase
   Malonyl-acp-methyl-ester + Malonyl-acyl-carrierprotein- <-> CO2 + ACP + 3-Ketoglutaryl-ACP-methyl-ester  (cytosol)
   Genes: WP_002452860.1

4. 3-oxo-glutaryl-[acp] methyl ester reductase, EC 1.1.1.100
   3-Ketoglutaryl-ACP-methyl-ester + NADPH + H+ <-> 3-Hydroxyglutaryl-ACP-methyl-ester + NADP  (cytosol)
   Genes: WP_002435264.1

5. RXN-11477, EC 4.2.1.59
   3-Hydroxyglutaryl-ACP-methyl-ester -> H2O + Enoylglutaryl-ACP-methyl-esters  (cytosol)
   Genes: WP_002435844.1

6. RXN-11478, EC 1.3.1.10
   Enoylglutaryl-ACP-methyl-esters + NADPH + H+ <-> Glutaryl-ACP-methyl-esters + NADP  (cytosol)
   Genes: WP_002452880.1

7. RXN-11479, EC 2.3.1.41
   Malonyl-acyl-carrierprotein- + Glutaryl-ACP-methyl-esters -> CO2 + ACP + 3-Ketopimeloyl-ACP-methyl-esters  (cytosol)

8. 3-oxo-pimeloyl-[acp] methyl ester reductase, EC 1.1.1.100
   3-Ketopimeloyl-ACP-methyl-esters + NADPH + H+ <-> NADP + 3-hydroxypimeloyl-ACP-methyl-esters  (cytosol)
   Genes: WP_002453110.1 or WP_002435264.1

9. RXN-11481, EC 4.2.1.59
   3-hydroxypimeloyl-ACP-methyl-esters -> H2O + Enoylpimeloyl-ACP-methyl-esters  (cytosol)
   Genes: WP_002435844.1

10. RXN-11482, EC 1.3.1.10
   Enoylpimeloyl-ACP-methyl-esters + NADPH + H+ <-> O-[S-(6-methoxycarbonylhexanoyl)pantetheine-4'-phosphoryl]-L-serine(1-) residue + NADP  (cytosol)
   Genes: WP_002452880.1

Subsystem: biotin biosynthesis I